Pathway: Metabolic pathways - Pseudoalteromonas translucida TAC125 (part 5 of 8)
KEGG pathway pha01100
Organism: Pseudoalteromonas translucida TAC125 (Prokaryotes > Bacteria > other Gammaproteobacteria > Pseudoalteromonas)
Derived from the reference map by orthology, which does not show that the pathway is active here.

Formaldehyde assimilation, serine pathway (module M00346, partly present):
(7) Oxaloacetate <=> (S)-Malate. Reaction R00342 (mdh), as in step 10 of module M00009.
(8) (S)-Malate <=> L-Malyl-CoA. Reaction R01256. No gene is listed for this step.
(9) L-Malyl-CoA <=> Glyoxylate. Reaction R00473. No gene is listed for this step.
(10) Glyoxylate <=> Glycine. Reaction R00588. No gene is listed for this step.

Tyrosine degradation, tyrosine => homogentisate (module M00044, partly present):
(1) L-Tyrosine <=> 3-(4-Hydroxyphenyl)pyruvate. L-Tyrosine + 2-Oxoglutarate <=> 3-(4-Hydroxyphenyl)pyruvate + L-Glutamate (R00734, EC 2.6.1.1, 2.6.1.9). Catalysed by aspartate aminotransferase: aspC (PSHAa0956); histidinol-phosphate aminotransferase: hisC.
(2) 3-(4-Hydroxyphenyl)pyruvate <=> Homogentisate. 3-(4-Hydroxyphenyl)pyruvate + Oxygen <=> Homogentisate + CO2 (R02521, EC 1.13.11.27). Catalysed by 4-hydroxyphenylpyruvate dioxygenase: melA (PSHAa2168).
(3) Homogentisate <=> 4-Maleylacetoacetate. Homogentisate + Oxygen <=> 4-Maleylacetoacetate (R02519, EC 1.13.11.5). Catalysed by homogentisate 1,2-dioxygenase: hmgA (PSHAb0338).
(4) 4-Maleylacetoacetate <=> 4-Fumarylacetoacetate (R03181, EC 5.2.1.2). Catalysed by maleylacetoacetate isomerase: maiA (PSHAb0337).
(5) 4-Fumarylacetoacetate <=> Acetoacetate + Fumarate. Acetoacetate + Fumarate <=> 4-Fumarylacetoacetate + H2O (R01364, EC 3.7.1.2). Catalysed by fumarylacetoacetase: faH (PSHAa2169).

Pantothenate biosynthesis, valine/L-aspartate => pantothenate (module M00119, partly present):
(1) L-Valine <=> 3-Methyl-2-oxobutanoic acid. Reaction R01214 (ilvE), as in step 5 of module M00019.
(2) 3-Methyl-2-oxobutanoic acid <=> 2-Dehydropantoate. 5,10-Methylenetetrahydrofolate + 3-Methyl-2-oxobutanoic acid + H2O <=> Tetrahydrofolate + 2-Dehydropantoate (R01226, EC 2.1.2.11). Catalysed by 3-methyl-2-oxobutanoate hydroxymethyltransferase: panB (PSHAa0602).
(3) 2-Dehydropantoate <=> (R)-Pantoate. (R)-Pantoate + NADP+ <=> 2-Dehydropantoate + NADPH + H+ (R02472, EC 1.1.1.169). Catalysed by 2-dehydropantoate 2-reductase: PSHAa2279.
(4) New starting compound: L-Aspartate <=> beta-Alanine. L-Aspartate <=> beta-Alanine + CO2 (R00489, EC 4.1.1.11). Catalysed by aspartate 1-decarboxylase: PSHAa2293.
(5) (R)-Pantoate + beta-Alanine <=> Pantothenate. ATP + (R)-Pantoate + beta-Alanine <=> AMP + Diphosphate + Pantothenate (R02473, EC 6.3.2.1). Catalysed by pantoate--beta-alanine ligase: panC (PSHAa0601).

Pyrimidine deoxyribonucleotide biosynthesis, UDP => dTTP (module M00938, partly present):
(1) UDP <=> dUDP. Reaction R02018 (nrdA, nrdB), as in step 7 of module M00053.
(2) dUDP <=> dUTP. Reaction R02331 (ndk), as in step 8 of module M00053.
(3) dUTP <=> dUMP. Reaction R02100. No gene is listed for this step.
(4) dUMP <=> dTMP. dUMP + 5,10-Methylenetetrahydrofolate <=> Dihydrofolate + dTMP (R02101, EC 2.1.1.45). Catalysed by thymidylate synthase: thyA (PSHAa0749).
(5) dTMP <=> dTDP. ATP + dTMP <=> ADP + dTDP (R02094, EC 2.7.4.9). Catalysed by dTMP kinase: tmk (PSHAa1803).
(6) dTDP <=> dTTP. ATP + dTDP <=> ADP + dTTP (R02093, EC 2.7.4.6). Catalysed by nucleoside-diphosphate kinase: ndk.

ADP-LDmanHep biosynthesis, sedoheptulose-7P => ADP-LDmanHep (module M00064, partly present):
(1) Sedoheptulose 7-phosphate <=> D-glycero-beta-D-manno-Heptose 7-phosphate (R05645, EC 5.3.1.28). Catalysed by D-sedoheptulose 7-phosphate isomerase: PSHAa2324.
(2) D-glycero-beta-D-manno-Heptose 7-phosphate <=> D-glycero-beta-D-manno-Heptose 1,7-bisphosphate. ATP + D-glycero-beta-D-manno-Heptose 7-phosphate <=> ADP + D-glycero-beta-D-manno-Heptose 1,7-bisphosphate (R05646, EC 2.7.1.167). Catalysed by D-beta-D-heptose 7-phosphate kinase / D-beta-D-heptose 1-phosphate adenosyltransferase: rfaE (PSHAa2323).
(3) D-glycero-beta-D-manno-Heptose 1,7-bisphosphate <=> D-glycero-beta-D-manno-Heptose 1-phosphate. D-glycero-beta-D-manno-Heptose 1,7-bisphosphate + H2O <=> D-glycero-beta-D-manno-Heptose 1-phosphate + Orthophosphate (R05647, EC 3.1.3.82). Catalysed by D-glycero-D-manno-heptose 1,7-bisphosphate phosphatase: gmhB (PSHAa2317).
(4) D-glycero-beta-D-manno-Heptose 1-phosphate <=> ADP-D-glycero-beta-D-manno-heptose. ATP + D-glycero-beta-D-manno-Heptose 1-phosphate <=> Diphosphate + ADP-D-glycero-beta-D-manno-heptose (R05644, EC 2.7.7.70). Catalysed by D-beta-D-heptose 7-phosphate kinase / D-beta-D-heptose 1-phosphate adenosyltransferase: rfaE.
(5) ADP-D-glycero-beta-D-manno-heptose <=> ADP-L-glycero-beta-D-manno-heptose. Reaction R05176. No gene is listed for this step.

Arginine succinyltransferase pathway, arginine => glutamate (module M00879, partly present):
(1) L-Arginine <=> N2-Succinyl-L-arginine. Succinyl-CoA + L-Arginine <=> CoA + N2-Succinyl-L-arginine (R00832, EC 2.3.1.109). Catalysed by arginine N-succinyltransferase: astA (PSHAa0195), PSHAb0427.
(2) N2-Succinyl-L-arginine <=> N2-Succinyl-L-ornithine. N2-Succinyl-L-arginine + 2 H2O <=> N2-Succinyl-L-ornithine + CO2 + 2 Ammonia (R04189, EC 3.5.3.23). Catalysed by succinylarginine dihydrolase: astB (PSHAb0177).
(3) N2-Succinyl-L-ornithine <=> N-Succinyl-L-glutamate 5-semialdehyde. Reaction R04217. No gene is listed for this step.
(4) N-Succinyl-L-glutamate 5-semialdehyde <=> N-Succinyl-L-glutamate. N-Succinyl-L-glutamate 5-semialdehyde + NAD+ + H2O <=> N-Succinyl-L-glutamate + NADH + H+ (R05049, EC 1.2.1.71). Catalysed by succinylglutamic semialdehyde dehydrogenase: astD (PSHAa0196), PSHAb0426.
(5) N-Succinyl-L-glutamate <=> L-Glutamate. N-Succinyl-L-glutamate + H2O <=> L-Glutamate + Succinate (R00411, EC 3.5.1.96). Catalysed by succinylglutamate desuccinylase: PSHAa1633.

Adenine ribonucleotide degradation, AMP => Urate (module M00958, partly present):
(1) AMP <=> IMP. Reaction R00181. No gene is listed for this step.
(2) IMP <=> Inosine. IMP + H2O <=> Inosine + Orthophosphate (R01126, EC 3.1.3.5, 3.1.3.-). Catalysed by 5'/3'-nucleotidase: surE (PSHAa0687); 5'-nucleotidase / UDP-sugar diphosphatase: PSHAa2167, ushA (PSHAb0345); GMP/IMP 5'-nucleotidase: PSHAa0126.
(3) From the substrate of step 1: AMP <=> Adenosine. AMP + H2O <=> Adenosine + Orthophosphate (R00183, EC 3.1.3.5). Catalysed by 5'/3'-nucleotidase: surE; 5'-nucleotidase / UDP-sugar diphosphatase: PSHAa2167, ushA.
(4) Adenosine <=> Inosine. Adenosine + H2O <=> Inosine + Ammonia (R01560, EC 3.5.4.4). Catalysed by adenosine deaminase: add (PSHAa0102); purine-nucleoside/S-methyl-5'-thioadenosine phosphorylase / adenosine deaminase: PSHAa0934.
(5) Inosine <=> Hypoxanthine. Inosine + Orthophosphate <=> Hypoxanthine + alpha-D-Ribose 1-phosphate (R01863, EC 2.4.2.1). Catalysed by purine-nucleoside phosphorylase: deoD (PSHAb0082); purine-nucleoside/S-methyl-5'-thioadenosine phosphorylase / adenosine deaminase: PSHAa0934; purine/pyrimidine-nucleoside phosphorylase: PSHAa0672.
(6) Hypoxanthine <=> Xanthine. Reaction R01768 or R01769. No gene is listed for this step.
(7) Xanthine <=> Urate. Reaction R02103 or R02107. No gene is listed for this step.

Phenylalanine biosynthesis, chorismate => phenylpyruvate => phenylalanine (module M00024, partly present):
(1) Chorismate <=> Prephenate (R01715, EC 5.4.99.5). Catalysed by chorismate mutase / prephenate dehydratase: pheA (PSHAa0950); chorismate mutase / prephenate dehydrogenase: tyrA (PSHAa0949).
(2) Prephenate <=> Phenylpyruvate. Prephenate <=> Phenylpyruvate + H2O + CO2 (R01373, EC 4.2.1.51). Catalysed by chorismate mutase / prephenate dehydratase: pheA.
(3) Phenylpyruvate <=> L-Phenylalanine. L-Phenylalanine + 2-Oxoglutarate <=> Phenylpyruvate + L-Glutamate (R00694, EC 2.6.1.1, 2.6.1.9). Catalysed by aspartate aminotransferase: aspC; histidinol-phosphate aminotransferase: hisC.

C1-unit interconversion, prokaryotes (module M00140, partly present):
(1) Tetrahydrofolate <=> 5,10-Methylenetetrahydrofolate. Reaction R00945 (glyA), as in step 1 of module M00346.
(2) 5,10-Methylenetetrahydrofolate <=> 5,10-Methenyltetrahydrofolate. 5,10-Methylenetetrahydrofolate + NADP+ <=> 5,10-Methenyltetrahydrofolate + NADPH (R01220, EC 1.5.1.5). Catalysed by methylenetetrahydrofolate dehydrogenase (NADP+) / methenyltetrahydrofolate cyclohydrolase: folD (PSHAa2064).
(3) 5,10-Methenyltetrahydrofolate <=> 10-Formyltetrahydrofolate. 5,10-Methenyltetrahydrofolate + H2O <=> 10-Formyltetrahydrofolate + H+ (R01655, EC 3.5.4.9). Catalysed by methylenetetrahydrofolate dehydrogenase (NADP+) / methenyltetrahydrofolate cyclohydrolase: folD.
(4) 10-Formyltetrahydrofolate <=> Tetrahydrofolate. Reaction R00943. No gene is listed for this step.

Isoleucine biosynthesis, pyruvate => 2-oxobutanoate (module M00535, partly present):
(1) Pyruvate <=> (R)-2-Methylmalate. Reaction R07399. No gene is listed for this step.
(2) (R)-2-Methylmalate <=> 2-Methylmaleate. (R)-2-Methylmalate <=> 2-Methylmaleate + H2O (R03896, EC 4.2.1.35). Catalysed by 3-isopropylmalate/(R)-2-methylmalate dehydratase large subunit: leuC; 3-isopropylmalate/(R)-2-methylmalate dehydratase small subunit: leuD.
(3) 2-Methylmaleate <=> D-erythro-3-Methylmalate. 2-Methylmaleate + H2O <=> D-erythro-3-Methylmalate (R03898, EC 4.2.1.35). Catalysed by 3-isopropylmalate/(R)-2-methylmalate dehydratase large subunit: leuC; 3-isopropylmalate/(R)-2-methylmalate dehydratase small subunit: leuD.
(4) D-erythro-3-Methylmalate <=> 2-Oxobutanoate. 2-Oxobutanoate + CO2 + NADH + H+ <=> D-erythro-3-Methylmalate + NAD+ (R00994, EC 1.1.1.85). Catalysed by 3-isopropylmalate dehydrogenase: leuB.

Thiamine salvage pathway, HMP/HET => TMP (module M00899, partly present):
(1) 5-(2-Hydroxyethyl)-4-methylthiazole <=> 4-Methyl-5-(2-phosphooxyethyl)thiazole. Reaction R04448. No gene is listed for this step.
(2) New starting compound: 4-Amino-5-hydroxymethyl-2-methylpyrimidine <=> 4-Amino-2-methyl-5-(phosphooxymethyl)pyrimidine. ATP + 4-Amino-5-hydroxymethyl-2-methylpyrimidine <=> ADP + 4-Amino-2-methyl-5-(phosphooxymethyl)pyrimidine (R03471, EC 2.7.1.49). Catalysed by hydroxymethylpyrimidine kinase / phosphomethylpyrimidine kinase / thiamine-phosphate diphosphorylase: thiDE.
(3) 4-Amino-2-methyl-5-(phosphooxymethyl)pyrimidine <=> 4-Amino-5-hydroxymethyl-2-methylpyrimidine diphosphate. Reaction R04509 (thiDE), as in step 7 of module M00895.
(4) 4-Amino-5-hydroxymethyl-2-methylpyrimidine diphosphate + 4-Methyl-5-(2-phosphooxyethyl)thiazole <=> Thiamin monophosphate. 4-Amino-5-hydroxymethyl-2-methylpyrimidine diphosphate + 4-Methyl-5-(2-phosphooxyethyl)thiazole <=> Diphosphate + Thiamin monophosphate (R03223, EC 2.5.1.3). Catalysed by hydroxymethylpyrimidine kinase / phosphomethylpyrimidine kinase / thiamine-phosphate diphosphorylase: thiDE.

C10-C20 isoprenoid biosynthesis, bacteria (module M00364, partly present):
(1) Dimethylallyl diphosphate + Isopentenyl diphosphate <=> Geranyl diphosphate. Dimethylallyl diphosphate + Isopentenyl diphosphate <=> Diphosphate + Geranyl diphosphate (R01658, EC 2.5.1.1). Catalysed by farnesyl diphosphate synthase: ispA (PSHAa2365).
(2) Geranyl diphosphate + Isopentenyl diphosphate <=> trans,trans-Farnesyl diphosphate. Geranyl diphosphate + Isopentenyl diphosphate <=> Diphosphate + trans,trans-Farnesyl diphosphate (R02003, EC 2.5.1.10). Catalysed by farnesyl diphosphate synthase: ispA.
(3) trans,trans-Farnesyl diphosphate + Isopentenyl diphosphate <=> Geranylgeranyl diphosphate. Reaction R02061. No gene is listed for this step.

Guanine ribonucleotide degradation, GMP => Urate (module M00959, partly present):
(1) GMP <=> Guanosine. GMP + H2O <=> Guanosine + Orthophosphate (R01227, EC 3.1.3.5, 3.1.3.-). Catalysed by 5'/3'-nucleotidase: surE; 5'-nucleotidase / UDP-sugar diphosphatase: PSHAa2167, ushA; GMP/IMP 5'-nucleotidase: PSHAa0126.
(2) Guanosine <=> Guanine. Guanosine + Orthophosphate <=> Guanine + alpha-D-Ribose 1-phosphate (R02147, EC 2.4.2.1). Catalysed by purine-nucleoside phosphorylase: deoD; purine-nucleoside/S-methyl-5'-thioadenosine phosphorylase / adenosine deaminase: PSHAa0934; purine/pyrimidine-nucleoside phosphorylase: PSHAa0672.
(3) Guanine <=> Xanthine. Reaction R01676. No gene is listed for this step.
(4) Xanthine <=> Urate. Reaction R02103 or R02107. No gene is listed for this step.

GDP-DDmanHep biosynthesis, sedoheptulose-7P => GDP-DDmanHep (module M01028, partly present):
(1) Sedoheptulose 7-phosphate <=> D-glycero-alpha-D-manno-Heptose 7-phosphate (R09769, EC 5.3.1.28). Catalysed by D-sedoheptulose 7-phosphate isomerase: PSHAa2324.
(2) D-glycero-alpha-D-manno-Heptose 7-phosphate <=> D-glycero-alpha-D-manno-Heptose 1,7-bisphosphate. Reaction R09770. No gene is listed for this step.
(3) D-glycero-alpha-D-manno-Heptose 1,7-bisphosphate <=> D-glycero-alpha-D-manno-Heptose 1-phosphate. D-glycero-alpha-D-manno-Heptose 1,7-bisphosphate + H2O <=> D-glycero-alpha-D-manno-Heptose 1-phosphate + Orthophosphate (R09771, EC 3.1.3.83). Catalysed by D-glycero-D-manno-heptose 1,7-bisphosphate phosphatase: gmhB.
(4) D-glycero-alpha-D-manno-Heptose 1-phosphate <=> GDP-D-glycero-alpha-D-manno-heptose. Reaction R09772. No gene is listed for this step.

Further reactions:
* 3-Hydroxypropionyl-CoA <=> Propenoyl-CoA. 3-Hydroxypropionyl-CoA <=> Propenoyl-CoA + H2O (R03045, EC 4.2.1.17). Catalysed by enoyl-CoA hydratase: paaF; 3-hydroxyacyl-CoA dehydrogenase / enoyl-CoA hydratase / 3-hydroxybutyryl-CoA epimerase: fadJ; 3-hydroxyacyl-CoA dehydrogenase / enoyl-CoA hydratase / 3-hydroxybutyryl-CoA epimerase / enoyl-CoA isomerase: fadB.
* Propenoyl-CoA <=> Propanoyl-CoA. Propanoyl-CoA + NADP+ <=> Propenoyl-CoA + NADPH + H+ (R00919, EC 1.3.1.-). Catalysed by acrylyl-CoA reductase (NADPH): yhdH (PSHAa1488).
* 7,9,12-Octaketide intermediate 3 <=> Octaketide bicyclic intermediate. 7,9,12-Octaketide intermediate 3 <=> Octaketide bicyclic intermediate + H2O (R09305, EC 4.-.-.-). Catalysed by cyclase: PSHAa0080.
* 3-Oxo-OPC8-CoA <=> OPC6-CoA. OPC6-CoA + Acetyl-CoA <=> CoA + 3-Oxo-OPC8-CoA (R07891, EC 2.3.1.16). Catalysed by acetyl-CoA acyltransferase: fadA, fadI.
* 3-Oxo-OPC6-CoA <=> OPC4-CoA. OPC4-CoA + Acetyl-CoA <=> CoA + 3-Oxo-OPC6-CoA (R07895, EC 2.3.1.16). Catalysed by acetyl-CoA acyltransferase: fadA, fadI.
* 3-Oxo-OPC4-CoA <=> (+)-7-Isojasmonic acid CoA. (+)-7-Isojasmonic acid CoA + Acetyl-CoA <=> CoA + 3-Oxo-OPC4-CoA (R07899, EC 2.3.1.16). Catalysed by acetyl-CoA acyltransferase: fadA, fadI.
* 2-Oxoglutarate <=> L-Glutamate. L-Glutamate + NADP+ + H2O <=> 2-Oxoglutarate + Ammonia + NADPH + H+ (R00248, EC 1.4.1.13, 1.4.1.4). Catalysed by glutamate dehydrogenase (NADP+): gdhA (PSHAa1392); glutamate synthase (NADPH) large chain: gltB (PSHAb0127); glutamate synthase (NADPH) small chain: gltD (PSHAb0128).
* D-Erythrose 4-phosphate + Glycerone phosphate <=> Sedoheptulose 1,7-bisphosphate. Sedoheptulose 1,7-bisphosphate <=> Glycerone phosphate + D-Erythrose 4-phosphate (R01829, EC 4.1.2.13). Catalysed by fructose-bisphosphate aldolase, class I: PSHAb0548; fructose-bisphosphate aldolase, class II: fbaA.
* L-Methionine <=> S-Adenosyl-L-methionine. Orthophosphate + Diphosphate + S-Adenosyl-L-methionine <=> ATP + L-Methionine + H2O (R00177, EC 2.5.1.6). Catalysed by S-adenosylmethionine synthetase: metK (PSHAa0670).
* 5'-Methylthioadenosine <=> 5-Methylthio-D-ribose. 5'-Methylthioadenosine + H2O <=> Adenine + 5-Methylthio-D-ribose (R01401, EC 3.2.2.9). Catalysed by adenosylhomocysteine nucleosidase: mtnN (PSHAa0547).
* 5'-Methylthioadenosine <=> S-Methyl-5-thio-D-ribose 1-phosphate. 5'-Methylthioadenosine + Orthophosphate <=> Adenine + S-Methyl-5-thio-D-ribose 1-phosphate (R01402, EC 2.4.2.28). Catalysed by purine-nucleoside/S-methyl-5'-thioadenosine phosphorylase / adenosine deaminase: PSHAa0934.
* S-Methyl-5-thio-D-ribulose 1-phosphate <=> 2,3-Diketo-5-methylthiopentyl-1-phosphate. S-Methyl-5-thio-D-ribulose 1-phosphate <=> 2,3-Diketo-5-methylthiopentyl-1-phosphate + H2O (R07392, EC 4.2.1.109). Catalysed by methylthioribulose-1-phosphate dehydratase: PSHAa2922.
* trans-Anhydromevalonate 5-phosphate <=> Isopentenyl phosphate. trans-Anhydromevalonate 5-phosphate <=> Isopentenyl phosphate + CO2 (R12895, EC 4.1.1.126). Catalysed by flavin prenyltransferase: PSHAa2298.
* Phosphoenolpyruvate <=> Pyruvate. ATP + Pyruvate <=> ADP + Phosphoenolpyruvate (R00200, EC 2.7.1.40). Catalysed by pyruvate kinase: pykA (PSHAa1406).
* 5-Oxopentanoate <=> Glutarate. 5-Oxopentanoate + NAD+ + H2O <=> Glutarate + NADH + H+ (R02401, EC 1.2.1.20). Catalysed by succinate-semialdehyde dehydrogenase / glutarate-semialdehyde dehydrogenase: PSHAa1590, gabD (PSHAa2402), gabD (PSHAa2665).
* 1,4-Dihydroxy-2-naphthoyl-CoA <=> 1,4-Dihydroxy-2-naphthoate. 1,4-Dihydroxy-2-naphthoyl-CoA + H2O <=> 1,4-Dihydroxy-2-naphthoate + CoA (R07262, EC 3.1.2.28). Catalysed by 1,4-dihydroxy-2-naphthoyl-CoA hydrolase: PSHAa2875.
* (R)-2-Hydroxyglutarate <=> 2-Oxoglutarate (R13036, EC 1.1.-.-). Catalysed by (R)-2-hydroxyglutarate dehydrogenase: ydiJ (PSHAb0556).
* 2-Phosphoglycolate <=> Glycolate. 2-Phosphoglycolate + H2O <=> Glycolate + Orthophosphate (R01334, EC 3.1.3.18). Catalysed by phosphoglycolate phosphatase: PSHAa1814, gph (PSHAa2709).
* Hydroxypyruvate <=> D-Glycerate. D-Glycerate + NADP+ <=> Hydroxypyruvate + NADPH + H+ (R01392, EC 1.1.1.79, 1.1.1.81). Catalysed by glyoxylate/hydroxypyruvate reductase: PSHAa2153.
* D-Glycerate <=> 3-Phospho-D-glycerate. ATP + D-Glycerate <=> ADP + 3-Phospho-D-glycerate (R01514, EC 2.7.1.31). Catalysed by D-glycerate 3-kinase: PSHAb0379.
* Uridine <=> alpha-D-Ribose 1-phosphate. Uridine + Orthophosphate <=> Uracil + alpha-D-Ribose 1-phosphate (R01876, EC 2.4.2.2, 2.4.2.3). Catalysed by uridine phosphorylase: udp (PSHAb0316); purine/pyrimidine-nucleoside phosphorylase: PSHAa0672.
* Demethylmenaquinol <=> Menaquinol. Demethylmenaquinol + S-Adenosyl-L-methionine <=> Menaquinol + S-Adenosyl-L-homocysteine (R09736, EC 2.1.1.163). Catalysed by demethylmenaquinone methyltransferase / 2-methoxy-6-polyprenyl-1,4-benzoquinol methylase: ubiE.
* UDP-glucose <=> UDP-glucuronate. UDP-glucose + H2O + 2 NAD+ <=> UDP-glucuronate + 2 NADH + 2 H+ (R00286, EC 1.1.1.22). Catalysed by UDPglucose 6-dehydrogenase: ugd (PSHAa0444).
* 5-Carboxy-2-pentenoyl-CoA <=> (3S)-3-Hydroxyadipyl-CoA. 5-Carboxy-2-pentenoyl-CoA + H2O <=> (3S)-3-Hydroxyadipyl-CoA (R06942, EC 4.2.1.17). Catalysed by enoyl-CoA hydratase: paaF; 3-hydroxyacyl-CoA dehydrogenase / enoyl-CoA hydratase / 3-hydroxybutyryl-CoA epimerase: fadJ; 3-hydroxyacyl-CoA dehydrogenase / enoyl-CoA hydratase / 3-hydroxybutyryl-CoA epimerase / enoyl-CoA isomerase: fadB.
* (3S)-3-Hydroxyadipyl-CoA <=> 3-Oxoadipyl-CoA. (3S)-3-Hydroxyadipyl-CoA + NAD+ <=> 3-Oxoadipyl-CoA + NADH + H+ (R06941, EC 1.1.1.157, 1.1.1.35). Catalysed by 3-hydroxybutyryl-CoA dehydrogenase: bhbD (PSHAa0399); 3-hydroxyacyl-CoA dehydrogenase / enoyl-CoA hydratase / 3-hydroxybutyryl-CoA epimerase: fadJ; 3-hydroxyacyl-CoA dehydrogenase / enoyl-CoA hydratase / 3-hydroxybutyryl-CoA epimerase / enoyl-CoA isomerase: fadB.
* 3-Oxoadipyl-CoA <=> Succinyl-CoA. Succinyl-CoA + Acetyl-CoA <=> CoA + 3-Oxoadipyl-CoA (R00829, EC 2.3.1.16). Catalysed by acetyl-CoA acyltransferase: fadA, fadI.
* Coproporphyrin III <=> Fe-coproporphyrin III. Fe-coproporphyrin III + 2 H+ <=> Coproporphyrin III + Fe2+ (R11329, EC 4.99.1.9). Catalysed by protoporphyrin/coproporphyrin ferrochelatase: hemH.
* 3-Hydroxy-L-kynurenine <=> 3-Hydroxyanthranilate. 3-Hydroxy-L-kynurenine + H2O <=> 3-Hydroxyanthranilate + L-Alanine (R02668, EC 3.7.1.3). Catalysed by kynureninase: PSHAa0055.
* D-Mannose 1-phosphate <=> GDP-mannose. GTP + D-Mannose 1-phosphate <=> Diphosphate + GDP-mannose (R00885, EC 2.7.7.13). Catalysed by mannose-1-phosphate guanylyltransferase: cpsB (PSHAa2920).
* Oxaloacetate <=> L-Aspartate. L-Aspartate + 2-Oxoglutarate <=> Oxaloacetate + L-Glutamate (R00355, EC 2.6.1.1). Catalysed by aspartate aminotransferase: aspC.
* Pyruvate <=> L-Alanine. L-Alanine + 2-Oxoglutarate <=> Pyruvate + L-Glutamate (R00258, EC 2.6.1.2). Catalysed by alanine-synthesizing transaminase: yfbQ (PSHAa1323).
* N-Acetyl-L-citrulline <=> L-Citrulline. N-Acetyl-L-citrulline + H2O <=> Acetate + L-Citrulline (R09107, EC 3.5.1.16). Catalysed by acetylornithine deacetylase: argE.
* Anthraniloyl-CoA <=> 2-Methylquinolin-4-ol. Anthraniloyl-CoA + 2 Malonyl-CoA <=> 2-Methylquinolin-4-ol + 3 CO2 + 3 CoA (R12049, EC 2.3.1.-). Catalysed by acyl carrier protein: acpP (PSHAa1807), PSHAb0393, PSHAb0394.
* Indoleglycerol phosphate <=> Indole. Indoleglycerol phosphate <=> Indole + D-Glyceraldehyde 3-phosphate (R02340, EC 4.2.1.20). Catalysed by tryptophan synthase alpha chain: trpA; tryptophan synthase beta chain: trpB.
* Nitrite <=> Nitric oxide. Nitric oxide + H2O + Ferricytochrome c <=> Nitrite + Ferrocytochrome c + H+ (R00783, EC 1.7.2.1). Catalysed by nitrite reductase (NO-forming): PSHAa1477.
* Nitrite <=> Nitric oxide. Nitric oxide + H2O + Oxidized azurin <=> Nitrite + Reduced azurin + H+ (R00785, EC 1.7.2.1). Catalysed by nitrite reductase (NO-forming): PSHAa1477.
* Nitric oxide <=> Nitrous oxide. 2 Nitric oxide + 2 Ferrocytochrome c + 2 H+ <=> Nitrous oxide + 2 Ferricytochrome c + H2O (R00294, EC 1.7.2.5). Catalysed by nitric oxide reductase subunit B: nor (PSHAa2417).
* Acetate <=> Acetyl-CoA. ATP + Acetate + CoA <=> AMP + Diphosphate + Acetyl-CoA (R00235, EC 6.2.1.1). Catalysed by acetyl-CoA synthetase: acs (PSHAa0698).
* 2-Dehydro-3-deoxy-D-gluconate <=> 2-Dehydro-3-deoxy-6-phospho-D-gluconate. ATP + 2-Dehydro-3-deoxy-D-gluconate <=> ADP + 2-Dehydro-3-deoxy-6-phospho-D-gluconate (R01541, EC 2.7.1.45). Catalysed by 2-dehydro-3-deoxygluconokinase: PSHAa1745.
* D-Galactonate <=> 2-Dehydro-3-deoxy-D-galactonate. D-Galactonate <=> 2-Dehydro-3-deoxy-D-galactonate + H2O (R03033, EC 4.2.1.6). Catalysed by galactonate dehydratase: PSHAa0287.
* Thiamin monophosphate <=> Thiamine. Thiamin monophosphate + H2O <=> Thiamine + Orthophosphate (R02135, EC 3.1.3.1, 3.1.3.100). Catalysed by alkaline phosphatase: PSHAa2976, PSHAa2977, PSHAb0500; ribosome biogenesis GTPase / thiamine phosphate phosphatase: PSHAa0487.
* UDP-N-acetyl-alpha-D-glucosamine <=> UDP-2-acetamido-4-dehydro-2,6-dideoxyglucose. UDP-N-acetyl-alpha-D-glucosamine <=> UDP-2-acetamido-4-dehydro-2,6-dideoxyglucose + H2O (R10266, EC 4.2.1.135). Catalysed by UDP-N-acetylglucosamine 4,6-dehydratase: PSHAa0401.
* L-Threonine <=> 2-Oxobutanoate. L-Threonine <=> 2-Oxobutanoate + Ammonia (R00996, EC 4.3.1.19). Catalysed by threonine dehydratase: ilvA (PSHAa2768).
* S-Adenosyl-L-homocysteine <=> S-Ribosyl-L-homocysteine. S-Adenosyl-L-homocysteine + H2O <=> S-Ribosyl-L-homocysteine + Adenine (R00194, EC 3.2.2.9). Catalysed by adenosylhomocysteine nucleosidase: mtnN.
* L-Tryptophan <=> 7-Chloro-L-tryptophan. L-Tryptophan + FADH2 + Cl- + Oxygen + H+ <=> 7-Chloro-L-tryptophan + FAD + 2 H2O (R09570, EC 1.14.19.9). Catalysed by tryptophan 7-halogenase: conserved protein of unknown function (PSHAa1353).
* N-Acetyl-D-mannosamine <=> N-Acetyl-D-mannosamine 6-phosphate. ATP + N-Acetyl-D-mannosamine <=> ADP + N-Acetyl-D-mannosamine 6-phosphate (R02705, EC 2.7.1.60). Catalysed by N-acylmannosamine kinase: nagK (PSHAb0149).
* Ammonia <=> L-Glutamine. ATP + L-Glutamate + Ammonia <=> ADP + Orthophosphate + L-Glutamine (R00253, EC 6.3.1.2). Catalysed by glutamine synthetase: glnA (PSHAa0166).
* (2R)-3-Sulfolactate <=> 3-Sulfopyruvate. (2R)-3-Sulfolactate + NAD+ <=> 3-Sulfopyruvate + NADH + H+ (R07136, EC 1.1.1.37). Catalysed by malate dehydrogenase: mdh.
* 3-Oxopropanoate <=> Acetyl-CoA. 3-Oxopropanoate + CoA + NAD+ <=> Acetyl-CoA + CO2 + NADH + H+ (R00705, EC 1.2.1.18, 1.2.1.27). Catalysed by malonate-semialdehyde dehydrogenase (acetylating) / methylmalonate-semialdehyde dehydrogenase: PSHAa1455.
* 3-Oxopropanoate <=> Acetyl-CoA. 3-Oxopropanoate + CoA + NADP+ <=> Acetyl-CoA + CO2 + NADPH + H+ (R00706, EC 1.2.1.18). Catalysed by malonate-semialdehyde dehydrogenase (acetylating) / methylmalonate-semialdehyde dehydrogenase: PSHAa1455.
* O-Phospho-L-homoserine <=> L-Threonine. O-Phospho-L-homoserine + H2O <=> L-Threonine + Orthophosphate (R01466, EC 4.2.3.1). Catalysed by threonine synthase: thrC (PSHAa2377).
* Reduced FMN <=> FMN. Reduced FMN + NAD+ <=> FMN + NADH + H+ (R05705, EC 1.5.1.41). Catalysed by NAD(P)H-flavin reductase: fre (PSHAa0104).
* 5-Carboxymethyl-2-hydroxymuconate <=> 5-Carboxy-2-oxohept-3-enedioate (R04379, EC 5.3.3.10). Catalysed by 5-carboxymethyl-2-hydroxymuconate isomerase: PSHAa0329.
* Acetoacetate <=> (R)-3-Hydroxybutanoate. (R)-3-Hydroxybutanoate + NAD+ <=> Acetoacetate + NADH + H+ (R01361, EC 1.1.1.30). Catalysed by 3-hydroxybutyrate dehydrogenase: bdhA (PSHAa2944).
* 1-Dephospho-KDO2-lipid A <=> 1-PEtN-KDO2-lipid A. Phosphatidylethanolamine + 1-Dephospho-KDO2-lipid A <=> Diacylglycerol + 1-PEtN-KDO2-lipid A (R12202, EC 2.7.8.43). Catalysed by lipid A ethanolaminephosphotransferase: eptA (PSHAa2772).
* L-Serine <=> Pyruvate. L-Serine <=> Pyruvate + Ammonia (R00220, EC 4.3.1.17, 4.3.1.19). Catalysed by L-serine dehydratase: sdaA (PSHAa1163); threonine dehydratase: ilvA.
* 8-Amino-7-(carboxyamino)nonanoate <=> Dethiobiotin. 8-Amino-7-(carboxyamino)nonanoate + ATP <=> Dethiobiotin + ADP + Orthophosphate (R12934, EC 6.3.3.3). Catalysed by dethiobiotin synthetase: bioD.
* L-Histidine <=> Hercynine. L-Histidine + 3 S-Adenosyl-L-methionine + H+ <=> Hercynine + 3 S-Adenosyl-L-homocysteine (R01169, EC 2.1.1.44). Catalysed by L-histidine Nalpha-methyltransferase: PSHAa1438.
* 1D-myo-Inositol 3-phosphate <=> myo-Inositol. 1D-myo-Inositol 3-phosphate + H2O <=> myo-Inositol + Orthophosphate (R01187, EC 3.1.3.25). Catalysed by myo-inositol-1(or 4)-monophosphatase: suhB (PSHAa0323).
* (S)-Malate <=> Pyruvate + CO2. (S)-Malate + NADP+ <=> Pyruvate + CO2 + NADPH + H+ (R00216, EC 1.1.1.40). Catalysed by malate dehydrogenase (oxaloacetate-decarboxylating)(NADP+): maeB (PSHAa2725).
* sn-Glycerol 3-phosphate <=> 1-Acyl-sn-glycerol 3-phosphate. sn-Glycerol 3-phosphate + Acyl-CoA <=> 1-Acyl-sn-glycerol 3-phosphate + CoA (R00851, EC 2.3.1.15). Catalysed by glycerol-3-phosphate O-acyltransferase: plsB (PSHAa0142).
* 1-Acyl-sn-glycerol 3-phosphate <=> Phosphatidate. Phosphatidate + CoA <=> 1-Acyl-sn-glycerol 3-phosphate + Acyl-CoA (R02241, EC 2.3.1.51). Catalysed by 1-acyl-sn-glycerol-3-phosphate acyltransferase: plsC (PSHAa2584).
* (S)-1-Pyrroline-5-carboxylate <=> L-Proline. L-Proline + NAD+ <=> (S)-1-Pyrroline-5-carboxylate + NADH + H+ (R01248, EC 1.5.1.2). Catalysed by pyrroline-5-carboxylate reductase: proC.
* Prephenate <=> 3-(4-Hydroxyphenyl)pyruvate. Prephenate + NAD+ <=> 3-(4-Hydroxyphenyl)pyruvate + CO2 + NADH + H+ (R01728, EC 1.3.1.12). Catalysed by chorismate mutase / prephenate dehydrogenase: tyrA.
* Succinate semialdehyde <=> Succinate. Succinate semialdehyde + NAD+ + H2O <=> Succinate + NADH + H+ (R00713, EC 1.2.1.16). Catalysed by succinate-semialdehyde dehydrogenase / glutarate-semialdehyde dehydrogenase: PSHAa1590, gabD.
* Succinate semialdehyde <=> Succinate. Succinate semialdehyde + NADP+ + H2O <=> Succinate + NADPH + H+ (R00714, EC 1.2.1.16, 1.2.1.79). Catalysed by succinate-semialdehyde dehydrogenase / glutarate-semialdehyde dehydrogenase: PSHAa1590, gabD.
* L-Arogenate <=> L-Phenylalanine. L-Arogenate <=> L-Phenylalanine + H2O + CO2 (R00691, EC 4.2.1.51). Catalysed by chorismate mutase / prephenate dehydratase: pheA.
* D-Glucose 1-phosphate <=> D-Glucose 6-phosphate (R08639, EC 5.4.2.2). Catalysed by phosphoglucomutase: pgm.
* Thiosulfate <=> Tetrathionate. 2 Thiosulfate + 2 Ferricytochrome c <=> Tetrathionate + 2 Ferrocytochrome c (R00029, EC 1.8.2.2). Catalysed by thiosulfate dehydrogenase: PSHAa1828, PSHAa1865.
* UDP-N-acetyl-alpha-D-glucosamine <=> UDP-N-acetyl-D-mannosamine (R00420, EC 5.1.3.14). Catalysed by UDP-N-acetylglucosamine 2-epimerase (non-hydrolysing): rffE (PSHAa0466).
* Hexadecanoic acid <=> Palmitoyl-CoA. ATP + Hexadecanoic acid + CoA <=> AMP + Palmitoyl-CoA + Diphosphate (R01280, EC 6.2.1.3). Catalysed by long-chain-fatty-acid---CoA ligase: fadD (PSHAb0502).
* D-Ribose 5-phosphate <=> 5-Phospho-alpha-D-ribose 1-diphosphate. ATP + D-Ribose 5-phosphate <=> AMP + 5-Phospho-alpha-D-ribose 1-diphosphate (R01049, EC 2.7.6.1). Catalysed by ribose-phosphate pyrophosphokinase: prs (PSHAa1054).
